One subsystem of SRR9220135.asm1 (Gibbons-Lab/2021_microbiome_course_data), a genome-scale metabolic model of an organism or community that the file does not name: 60 reactions and 118 genes.
The model file names no subsystems; reactions are grouped by the subsystem or pathway that their identifiers have in BiGG, VMH, KEGG or MetaCyc, so a group may be only a fragment of its pathway.

reaction | equation | compartment | EC | gene rule | PMID
ATP synthase (four protons for one ATP) (periplasm) | ADP [cytosol] + 4 H+ [periplasm] + Phosphate [cytosol] <-> ATP [cytosol] + H2O [cytosol] + 3 H+ [cytosol] | several | 3.6.3.14 | (k141_29_10 and k141_29_11 and k141_29_12 and k141_29_13 and k141_29_14 and k141_29_15 and k141_29_16 and k141_29_9) or (k141_29_10 and k141_29_11 and k141_29_12 and k141_29_13 and k141_29_14 and k141_29_15 and k141_29_16 and k141_29_8 and k141_29_9) | -
Calcium transport via ABC system | ATP [cytosol] + Calcium [extracellular space] + H2O [cytosol] -> ADP [cytosol] + Calcium [cytosol] + H+ [cytosol] + Phosphate [cytosol] | several | 3.6.3.8 | k141_232_9 | -
CYO1b | 2 Ferrocytochrome c C42H53FeN8O6S2 + 0.5 O2 -> 2 Ferricytochrome c C42H52FeN8O6S2 + H2O | cytosol | - | k141_225_13 and k141_225_14 | -
Cytochrome oxidase bd (ubiquinol-8: 2 protons) | 2 H+ [cytosol] + 0.5 O2 [cytosol] + Ubiquinol-8 [cytosol] -> H2O [cytosol] + 2 H+ [extracellular space] + Ubiquinone-8 [cytosol] | several | - | k141_214_10 or (k141_214_10 and k141_53_12) or (k141_214_10 and k141_214_11 and k141_225_12 and k141_225_13 and k141_225_14 and k141_225_15 and k141_225_16) or (k141_214_10 and k141_225_12 and k141_225_13 and k141_225_14 and k141_225_15 and k141_225_16 and k141_245_149) | -
Cytochrome oxidase bd (ubiquinol-8: 2 protons) (periplasm) | 2 H+ [cytosol] + 0.5 O2 [cytosol] + Ubiquinol-8 [cytosol] -> H2O [cytosol] + 2 H+ [periplasm] + Ubiquinone-8 [cytosol] | several | - | (k141_214_10 and k141_214_11) or (k141_245_148 and k141_245_149) or (k141_214_10 and k141_214_11 and k141_214_9) | -
Cytochrome oxidase bo3 (ubiquinol-8: 4 protons) (periplasm) | 4 H+ [cytosol] + 0.5 O2 [cytosol] + Ubiquinol-8 [cytosol] -> H2O [cytosol] + 4 H+ [periplasm] + Ubiquinone-8 [cytosol] | several | - | k141_225_12 and k141_225_13 and k141_225_14 and k141_225_15 | -
Cytochrome c oxidase aa3  2 protons1 electron    periplasm | 2 Ferrocytochrome c C42H53FeN8O6S2 [cytosol] + 2 H+ [cytosol] + 0.5 O2 [cytosol] -> 2 Ferricytochrome c C42H52FeN8O6S2 [cytosol] + H2O [cytosol] + 2 H+ [periplasm] | several | - | k141_225_13 and k141_225_14 | -
Formate dehydrogenase (quinone-8) (periplasm) | Formate [periplasm] + 2 H+ [cytosol] + Ubiquinone-8 [cytosol] -> CO2 [periplasm] + H+ [periplasm] + Ubiquinol-8 [cytosol] | several | - | (k141_228_10 and k141_228_11) or (k141_165_4 and k141_165_5 and k141_165_6) or (k141_165_4 and k141_228_10 and k141_228_11) or (k141_228_10 and k141_228_11 and k141_228_9) | -
Formate dehydrogenase (quinone-8) (periplasm) | Formate [periplasm] + 2 H+ [cytosol] + Ubiquinone-8 [cytosol] -> CO2 [cytosol] + H+ [periplasm] + Ubiquinol-8 [cytosol] | several | 1.2.2.1 | (k141_165_4 and k141_165_5 and k141_165_6) or (k141_228_10 and k141_228_11 and k141_228_9) | -
Glycerol-3-phosphate dehydrogenase (ubiquinone-8) | Glycerol 3-phosphate + Ubiquinone-8 -> Dihydroxyacetone phosphate + Ubiquinol-8 | cytosol | - | k141_220_83 or (k141_106_56 and k141_106_57) or (k141_106_55 and k141_106_56 and k141_106_57) | -
Glucose dehydrogenase (ubiquinone-8 as acceptor) (periplasm) | D-Glucose [periplasm] + H2O [periplasm] + Ubiquinone-8 [cytosol] -> D-Gluconate [periplasm] + H+ [periplasm] + Ubiquinol-8 [cytosol] | several | - | k141_164_40 or k141_285_13 | -
Hydrogenase (ubiquinone-8: 2 protons) (periplasm) | Hydrogen [cytosol] + 2 H+ [cytosol] + Ubiquinone-8 [cytosol] -> 2 H+ [periplasm] + Ubiquinol-8 [cytosol] | several | - | (k141_136_12 and k141_136_9) or (k141_245_154 and k141_245_155) or (k141_245_153 and k141_245_154 and k141_245_155) or (k141_136_10 and k141_136_11 and k141_136_12 and k141_136_9) or (k141_151_30 and k141_72_59 and k141_72_60 and k141_72_62 and k141_72_63 and k141_72_64) or (k141_72_59 and k141_72_60 and k141_72_61 and k141_72_62 and k141_72_63 and k141_72_64) | -
D-lactate dehydrogenase | D-Lactate + Ubiquinone-8 -> Pyruvate + Ubiquinol-8 | cytosol | - | k141_67_18 or (k141_33_3 and k141_33_4 and k141_33_5) | -
Pyruvate oxidase | H2O + Pyruvate + Ubiquinone-8 -> Acetate + CO2 + Ubiquinol-8 | cytosol | - | k141_164_5 | -
L-Lactate dehydrogenase (ubiquinone) | L-Lactate + Ubiquinone-8 -> Pyruvate + Ubiquinol-8 | cytosol | 1.1.2.3 | k141_302_58 or (k141_221_5 and k141_221_6 and k141_221_7) | -
NADH dehydrogenase (ubiquinone-8 & 3 protons) (periplasm) | 4 H+ [cytosol] + NADH [cytosol] + Ubiquinone-8 [cytosol] -> 3 H+ [periplasm] + NAD+ [cytosol] + Ubiquinol-8 [cytosol] | several | 1.6.5.3 | (k141_106_100 and k141_106_89 and k141_106_90 and k141_106_91 and k141_106_92 and k141_106_93 and k141_106_94 and k141_106_96 and k141_106_97 and k141_106_98 and k141_106_99) or (k141_106_100 and k141_106_88 and k141_106_89 and k141_106_90 and k141_106_91 and k141_106_92 and k141_106_93 and k141_106_94 and k141_106_95 and k141_106_96 and k141_106_97 and k141_106_98 and k141_106_99) | -
NADH dehydrogenase (ubiquinone-8 ) | H+ + NADH + Ubiquinone-8 -> NAD+ + Ubiquinol-8 | cytosol | - | k141_106_88 or k141_245_131 or k141_245_36 or k141_29_34 or k141_308_65 or (k141_106_100 and k141_106_88 and k141_106_89 and k141_106_90 and k141_106_91 and k141_106_92 and k141_106_93 and k141_106_94 and k141_106_95 and k141_106_96 and k141_106_97 and k141_106_98 and k141_106_99 and k141_245_36) or (k141_106_100 and k141_106_88 and k141_106_89 and k141_106_90 and k141_106_91 and k141_106_92 and k141_106_93 and k141_106_94 and k141_106_95 and k141_106_96 and k141_106_97 and k141_106_98 and k141_106_99 and k141_7_69) | -
NADPH Quinone Reductase (Ubiquinone-8) | H+ + NADPH + Ubiquinone-8 -> NADP+ + Ubiquinol-8 | cytosol | - | k141_48_54 or k141_93_22 | -
NAD transhydrogenase | NAD+ + NADPH -> NADH + NADP+ | cytosol | 1.6.1.1, 1.6.1.2, 1.6.1.3 | k141_153_9 or k141_7_69 or (k141_153_10 and k141_153_9) | -
Nitrate reductase (Ubiquinol-8) | 2 H+ [cytosol] + Nitrate [cytosol] + Ubiquinol-8 [cytosol] -> H2O [cytosol] + 2 H+ [extracellular space] + Nitrite [cytosol] + Ubiquinone-8 [cytosol] | several | - | k141_51_11 or (k141_129_6 and k141_129_7 and k141_129_9) | -
Nitrite Reductase (NADH) | 5 H+ + 3 NADH + Nitrite -> 2 H2O + 3 NAD+ + Ammonium | cytosol | 1.7.1.15, 1.7.1.4 | k141_220_28 or (k141_220_28 and k141_220_29) | -
Nitrate reductase (Ubiquinol-8) (periplasm) | 2 H+ [cytosol] + Nitrate [cytosol] + Ubiquinol-8 [cytosol] -> H2O [cytosol] + 2 H+ [periplasm] + Nitrite [cytosol] + Ubiquinone-8 [cytosol] | several | - | (k141_129_6 and k141_129_7 and k141_129_8 and k141_129_9) or (k141_51_10 and k141_51_11 and k141_51_8 and k141_51_9) | -
Polyphosphate kinase | ATP + Phosphate -> ADP + Diphosphate | cytosol | - | k141_151_44 | -
Polyphosphate kinase | ATP + Diphosphate -> ADP + Inorganic triphosphate | cytosol | - | k141_151_44 | -
Quinol monooxygenase (Ubiquinol-8) | 2 O2 + Ubiquinol-8 -> 2 H+ + 2 Superoxide anion + Ubiquinone-8 | cytosol | - | k141_48_53 | -
Succinate dehyrdogenase | FADH2 + Ubiquinone-8 -> FAD + Ubiquinol-8 | cytosol | - | k141_115_3 or (k141_214_30 and k141_214_31 and k141_214_32 and k141_214_33) | -
Succinate dehydrogenase (irreversible) | Ubiquinone-8 + Succinate -> Fumarate + Ubiquinol-8 | cytosol | - | (k141_214_30 and k141_214_31) or (k141_214_30 and k141_214_31 and k141_214_33) or (k141_214_30 and k141_214_31 and k141_214_32 and k141_214_33) | -
Tetrathionate Dehydrogenase ubiquinone 8  periplasm | Ubiquinol-8 [cytosol] + Tetrathionate [periplasm] -> 2 H+ [periplasm] + Ubiquinone-8 [cytosol] + 2 Thiosulfate [periplasm] | several | - | k141_47_132 | -
Thiosulfate Dehydrogenase menaquinone 8  periplasm | 2 H+ [periplasm] + Menaquinol 8 [cytosol] + Thiosulfate [periplasm] -> Hydrogen sulfide [periplasm] + 2 H+ [cytosol] + Menaquinone 8 [cytosol] + Sulfite [periplasm] | several | - | k141_185_8 and k141_255_25 and k141_255_26 | -
Formate Dehydrogenase (menaquinone-8) (periplasm) | Formate [periplasm] + 2 H+ [cytosol] + Menaquinone 8 [cytosol] -> CO2 [periplasm] + H+ [periplasm] + Menaquinol 8 [cytosol] | several | - | (k141_228_10 and k141_228_11) or (k141_165_4 and k141_165_5 and k141_165_6) or (k141_165_4 and k141_228_10 and k141_228_11) or (k141_228_10 and k141_228_11 and k141_228_9) | -
Cytochrome oxidase bd (menaquinol-8: 2 protons) (periplasm) | 2 H+ [cytosol] + Menaquinol 8 [cytosol] + 0.5 O2 [cytosol] -> H2O [cytosol] + 2 H+ [periplasm] + Menaquinone 8 [cytosol] | several | - | (k141_214_10 and k141_214_11) or (k141_245_148 and k141_245_149) or (k141_214_10 and k141_214_11 and k141_53_11 and k141_53_12) | -
Formate Dehydrogenase (menaquinone-8) (periplasm) | Formate [periplasm] + 2 H+ [cytosol] + Menaquinone 8 [cytosol] -> CO2 [cytosol] + H+ [periplasm] + Menaquinol 8 [cytosol] | several | 1.2.2.1 | (k141_165_4 and k141_165_5 and k141_165_6) or (k141_228_10 and k141_228_11 and k141_228_9) | -
Dimethyl sulfoxide reductase (Menaquinol 8) (periplasm) | Dimethyl sulfoxide [periplasm] + Menaquinol 8 [cytosol] -> Dimethyl sulfide [periplasm] + H2O [periplasm] + Menaquinone 8 [cytosol] | several | - | k141_115_180 or k141_185_7 or (k141_115_180 and k141_115_181) or (k141_185_7 and k141_185_8) or (k141_185_6 and k141_185_7 and k141_185_8) or (k141_153_22 and k141_153_24 and k141_153_25 and k141_185_7) | -
Glycerol-3-phosphate dehydrogenase (menaquinone-8) | Glycerol 3-phosphate + Menaquinone 8 -> Dihydroxyacetone phosphate + Menaquinol 8 | cytosol | - | k141_220_83 or (k141_106_56 and k141_106_57) or (k141_106_55 and k141_106_56 and k141_106_57) | -
Nitrate reductase (Menaquinol-8) | 2 H+ [cytosol] + Menaquinol 8 [cytosol] + Nitrate [cytosol] -> H2O [cytosol] + 2 H+ [extracellular space] + Menaquinone 8 [cytosol] + Nitrite [cytosol] | several | - | k141_129_6 and k141_129_7 and k141_129_9 and k141_51_11 | -
Hydrogenase (menaquinone8: 2 protons) (periplasm) | Hydrogen [cytosol] + 2 H+ [cytosol] + Menaquinone 8 [cytosol] -> 2 H+ [periplasm] + Menaquinol 8 [cytosol] | several | - | (k141_136_12 and k141_136_9) or (k141_245_154 and k141_245_155) or (k141_245_153 and k141_245_154 and k141_245_155) or (k141_136_10 and k141_136_11 and k141_136_12 and k141_136_9) | -
Nitrate reductase (Menaquinol-8) (periplasm) | 2 H+ [cytosol] + Menaquinol 8 [cytosol] + Nitrate [cytosol] -> H2O [cytosol] + 2 H+ [periplasm] + Menaquinone 8 [cytosol] + Nitrite [cytosol] | several | - | (k141_51_10 and k141_51_11) or (k141_51_10 and k141_51_11 and k141_51_8) or (k141_129_6 and k141_129_7 and k141_129_8 and k141_129_9) or (k141_51_10 and k141_51_11 and k141_51_8 and k141_51_9) | -
L-Lactate dehydrogenase (menaquinone) | L-Lactate + Menaquinone 8 -> Menaquinol 8 + Pyruvate | cytosol | 1.1.2.3 | k141_302_58 or (k141_221_5 and k141_221_6 and k141_221_7) | -
Quinol monooxygenase (menaquinol 8) | Menaquinol 8 + 2 O2 -> 2 H+ + Menaquinone 8 + 2 Superoxide anion | cytosol | - | k141_48_53 | -
NADH dehydrogenase (menaquinone-8 & 0 protons) | H+ + Menaquinone 8 + NADH -> Menaquinol 8 + NAD+ | cytosol | - | k141_245_131 or k141_245_36 or k141_29_34 or k141_308_65 or (k141_106_88 and k141_106_89 and k141_106_90 and k141_106_91 and k141_106_92 and k141_106_95 and k141_106_96 and k141_106_98 and k141_106_99 and k141_72_59) or (k141_106_100 and k141_106_88 and k141_106_89 and k141_106_90 and k141_106_91 and k141_106_92 and k141_106_93 and k141_106_94 and k141_106_95 and k141_106_96 and k141_106_97 and k141_106_98 and k141_106_99 and k141_245_36) or (k141_106_100 and k141_106_88 and k141_106_89 and k141_106_90 and k141_106_91 and k141_106_92 and k141_106_93 and k141_106_94 and k141_106_95 and k141_106_96 and k141_106_97 and k141_106_98 and k141_106_99 and k141_7_69) | -
Tetrathionate Dehydrogenase menaquinone 8  periplasm | Menaquinol 8 [cytosol] + Tetrathionate [periplasm] -> 2 H+ [periplasm] + Menaquinone 8 [cytosol] + 2 Thiosulfate [periplasm] | several | - | k141_47_132 | -
NADH dehydrogenase (menaquinone-8 & 3 protons) (periplasm) | 4 H+ [cytosol] + Menaquinone 8 [cytosol] + NADH [cytosol] -> 3 H+ [periplasm] + Menaquinol 8 [cytosol] + NAD+ [cytosol] | several | 1.6.5.3 | (k141_106_100 and k141_106_89 and k141_106_90 and k141_106_91 and k141_106_92 and k141_106_93 and k141_106_94 and k141_106_96 and k141_106_97 and k141_106_98 and k141_106_99) or (k141_106_100 and k141_106_88 and k141_106_89 and k141_106_90 and k141_106_91 and k141_106_92 and k141_106_93 and k141_106_94 and k141_106_95 and k141_106_96 and k141_106_97 and k141_106_98 and k141_106_99) | -
Trimethylamine N-oxide reductase (menaquinol 8) (periplasm) | H+ [periplasm] + Menaquinol 8 [cytosol] + Trimethylamine N-oxide [periplasm] -> H2O [periplasm] + Menaquinone 8 [cytosol] + Trimethylamine [periplasm] | several | - | k141_115_180 or (k141_115_180 and k141_115_181) or (k141_245_138 and k141_245_139) | -
NADPH Quinone Reductase (Menaquinone-8) | H+ + Menaquinone 8 + NADPH -> Menaquinol 8 + NADP+ | cytosol | - | k141_245_131 or k141_48_54 or (k141_106_95 and k141_151_9) | -
Thiosulfate Dehydrogenase Demethylmenaquinol 8  periplasm | 2-Demethylmenaquinol 8 [cytosol] + 2 H+ [periplasm] + Thiosulfate [periplasm] -> 2-Demethylmenaquinone 8 [cytosol] + Hydrogen sulfide [periplasm] + 2 H+ [cytosol] + Sulfite [periplasm] | several | - | k141_185_8 and k141_255_25 and k141_255_26 | -
Glycerol-3-phosphate dehydrogenase (demethylmenaquinone-8) | 2-Demethylmenaquinone 8 + Glycerol 3-phosphate -> 2-Demethylmenaquinol 8 + Dihydroxyacetone phosphate | cytosol | 1.1.99.5 | (k141_106_56 and k141_106_57) or (k141_106_55 and k141_106_56 and k141_106_57) | -
Dimethyl sulfoxide reductase (Demethylmenaquinol 8) (periplasm) | 2-Demethylmenaquinol 8 [cytosol] + Dimethyl sulfoxide [periplasm] -> 2-Demethylmenaquinone 8 [cytosol] + Dimethyl sulfide [periplasm] + H2O [periplasm] | several | - | k141_115_180 or k141_185_7 or (k141_115_180 and k141_115_181) or (k141_185_7 and k141_185_8) or (k141_185_6 and k141_185_7 and k141_185_8) | -
Hydrogenase (Demethylmenaquinone-8: 2 protons) (periplasm) | 2-Demethylmenaquinone 8 [cytosol] + Hydrogen [cytosol] + 2 H+ [cytosol] -> 2-Demethylmenaquinol 8 [cytosol] + 2 H+ [periplasm] | several | 1.18.99.1 | (k141_136_12 and k141_136_9) or (k141_245_154 and k141_245_155) or (k141_245_153 and k141_245_154 and k141_245_155) or (k141_136_10 and k141_136_11 and k141_136_12 and k141_136_9) | -
Tetrathionate Dehydrogenase Demethylmenaquinol 8 periplasm | 2-Demethylmenaquinol 8 [cytosol] + Tetrathionate [periplasm] -> 2-Demethylmenaquinone 8 [cytosol] + 2 H+ [periplasm] + 2 Thiosulfate [periplasm] | several | - | k141_47_132 | -
NADH dehydrogenase (demethylmenaquinone-8 & 3 protons) (periplasm) | 2-Demethylmenaquinone 8 [cytosol] + 4 H+ [cytosol] + NADH [cytosol] -> 2-Demethylmenaquinol 8 [cytosol] + 3 H+ [periplasm] + NAD+ [cytosol] | several | 1.6.5.3 | (k141_106_100 and k141_106_89 and k141_106_90 and k141_106_91 and k141_106_92 and k141_106_93 and k141_106_94 and k141_106_96 and k141_106_97 and k141_106_98 and k141_106_99) or (k141_106_100 and k141_106_88 and k141_106_89 and k141_106_90 and k141_106_91 and k141_106_92 and k141_106_93 and k141_106_94 and k141_106_95 and k141_106_96 and k141_106_97 and k141_106_98 and k141_106_99) | -
Trimethylamine N-oxide reductase (demethylmenaquinol 8) (periplasm) | 2-Demethylmenaquinol 8 [cytosol] + H+ [periplasm] + Trimethylamine N-oxide [periplasm] -> 2-Demethylmenaquinone 8 [cytosol] + H2O [periplasm] + Trimethylamine [periplasm] | several | - | k141_115_180 or (k141_115_180 and k141_115_181) or (k141_245_138 and k141_245_139) | -
NADH dehydrogenase (demethylmenaquinone-8 & 0 protons) | 2-Demethylmenaquinone 8 + H+ + NADH -> 2-Demethylmenaquinol 8 + NAD+ | cytosol | - | k141_245_131 or k141_245_36 or k141_29_34 or k141_308_65 or (k141_106_88 and k141_106_89 and k141_106_90 and k141_106_91 and k141_106_92 and k141_106_95 and k141_106_96 and k141_106_98 and k141_106_99 and k141_72_59) or (k141_106_100 and k141_106_88 and k141_106_89 and k141_106_90 and k141_106_91 and k141_106_92 and k141_106_93 and k141_106_94 and k141_106_95 and k141_106_96 and k141_106_97 and k141_106_98 and k141_106_99 and k141_245_36) or (k141_106_100 and k141_106_88 and k141_106_89 and k141_106_90 and k141_106_91 and k141_106_92 and k141_106_93 and k141_106_94 and k141_106_95 and k141_106_96 and k141_106_97 and k141_106_98 and k141_106_99 and k141_7_69) | -
NADPH Quinone Reductase (2-Demethylmenaquinone-8) | 2-Demethylmenaquinone 8 + H+ + NADPH -> 2-Demethylmenaquinol 8 + NADP+ | cytosol | - | k141_48_54 | -
Thiosulfate Dehydrogenase ubiquinone 8  periplasm | 2 H+ [periplasm] + Ubiquinol-8 [cytosol] + Thiosulfate [periplasm] -> Hydrogen sulfide [periplasm] + 2 H+ [cytosol] + Ubiquinone-8 [cytosol] + Sulfite [periplasm] | several | - | k141_185_8 and k141_255_25 and k141_255_26 | -
NAD(P) transhydrogenase | 2 H+ [extracellular space] + NADH [cytosol] + NADP+ [cytosol] -> 2 H+ [cytosol] + NAD+ [cytosol] + NADPH [cytosol] | several | 1.6.1.1 | k141_7_69 | -
NAD(P) transhydrogenase (periplasm) | 2 H+ [periplasm] + NADH [cytosol] + NADP+ [cytosol] -> 2 H+ [cytosol] + NAD+ [cytosol] + NADPH [cytosol] | several | 1.6.1.1 | k141_7_69 or (k141_153_10 and k141_153_9) | -
Thioredoxin reductase (NADPH) | H+ + NADPH + Oxidized thioredoxin -> NADP+ + Reduced thioredoxin | cytosol | 1.6.4.5, 1.8.1.9 | k141_211_21 or k141_220_175 or k141_265_16 or k141_303_63 or k141_53_13 or k141_99_16 or (k141_220_175 and k141_99_16) or (k141_303_63 and k141_53_13) or (k141_53_13 and k141_99_16) | -
Trithionate Reductase | Ubiquinol-8 [cytosol] + Trithionate [extracellular space] -> 4 H+ [cytosol] + Ubiquinone-8 [cytosol] + Sulfite [extracellular space] + Thiosulfate [extracellular space] | several | - | k141_47_132 | -
Crotonobetainyl-CoA: carnitine CoA transferase | L-Carnitine + Crotonobetainyl-CoA <-> L-Carnitinyl-CoA + Crotonobetaine | cytosol | 2.8.3.21 | k141_308_73 | -
Carnityl-CoA dehydratse | L-Carnitinyl-CoA <-> Crotonobetainyl-CoA + H2O | cytosol | 4.2.1.149 | k141_308_75 | -

Genes: k141_29_10, k141_29_11, k141_29_12, k141_29_13, k141_29_14, k141_29_15, k141_29_16, k141_29_9, k141_29_8, k141_232_9, k141_308_73, k141_308_75, k141_225_13, k141_225_14, k141_214_10, k141_53_12, k141_214_11, k141_225_12, k141_225_15, k141_225_16, k141_245_149, k141_245_148, k141_53_11, k141_214_9, k141_115_180, k141_185_7, k141_115_181, k141_185_8, k141_185_6, k141_153_22, k141_153_24, k141_153_25, k141_228_10, k141_228_11, k141_165_4, k141_165_5, k141_165_6, k141_228_9, k141_220_83, k141_106_56, k141_106_57, k141_106_55, k141_164_40, k141_285_13, k141_136_12, k141_136_9, k141_245_154, k141_245_155, k141_245_153, k141_136_10, k141_136_11, k141_151_30, k141_72_59, k141_72_60, k141_72_62, k141_72_63, k141_72_64, k141_72_61, k141_67_18, k141_33_3, k141_33_4, k141_33_5, k141_302_58, k141_221_5, k141_221_6, k141_221_7, k141_245_131, k141_245_36, k141_29_34, k141_308_65, k141_106_88, k141_106_89, k141_106_90, k141_106_91, k141_106_92, k141_106_95, k141_106_96, k141_106_98, k141_106_99, k141_106_100, k141_106_93, k141_106_94, k141_106_97, k141_7_69, k141_48_54, k141_93_22, k141_151_9, k141_153_9, k141_153_10, k141_51_11, k141_129_6, k141_129_7, k141_129_9, k141_129_8, k141_51_10, k141_51_8, k141_51_9, k141_220_28, k141_220_29, k141_164_5, k141_151_44, k141_48_53, k141_115_3, k141_214_30, k141_214_31, k141_214_32, k141_214_33, k141_47_132, k141_245_138, k141_245_139, k141_211_21, k141_220_175, k141_265_16, k141_303_63, k141_53_13, k141_99_16, k141_255_25, k141_255_26

Subsystem: Oxidative Phosphorylation